Cardiolipin Biosynthesis CL(12:0/13:0/i-18:0/a-25:0) (SMP0189871)

Organism: Homo sapiens
Category: Metabolite Pathway / Metabolic

Reactions among these elements
1. Dihydroxyacetone phosphate + NADH => Glycerol 3-phosphate + NAD; catalyst: Glycerol-3-phosphate dehydrogenase [NAD(+)], cytoplasmic (GPD1)
2. Lauroyl-CoA + Glycerol 3-phosphate => Coenzyme A + LysoPA(12:0/0:0); catalyst: Glycerol-3-phosphate acyltransferase (GPAM), glycerol-3-phosphate acyltransferase

Proteins
Glycerol-3-phosphate dehydrogenase [NAD(+)], cytoplasmic (GPD1, P21695); 1-Acyl-sn-glycerol-3-phosphate acyltransferase epsilon (AGPAT5, Q9NUQ2); Phosphatidate cytidylyltransferase 2 (CDS2, O95674); CDP-diacylglycerol--glycerol-3-phosphate 3-phosphatidyltransferase, mitochondrial (PGS1, Q32NB8); Phosphatidylglycerophosphatase and protein-tyrosine phosphatase 1 (PTPMT1, Q8WUK0); Cardiolipin synthase (CRLS1, Q9UJA2); Glycerol-3-phosphate acyltransferase

Genes in the diagram
GPAM

Metabolites
CDP-DG(i-18:0/a-25:0); Coenzyme A; Cytidine monophosphate; Cytidine triphosphate; Dihydroxyacetone phosphate; Glycerol 3-phosphate; Hydrogen Ion; Lauroyl-CoA; LysoPA(12:0/0:0); NAD; NADH; PG(16:0/16:0); Phosphate; Pyrophosphate; Tridecanoyl-CoA; Water

Summary
Cardiolipin (CL) is an important component of the inner mitochondrial membrane where it constitutes about 20% of the total lipid composition. It is essential for the optimal function of numerous enzymes that are involved in mitochondrial energy metabolism (Wikipedia). Cardiolipin biosynthesis occurs mainly in the mitochondria, but there also exists an alternative synthesis route for CDP-diacylglycerol that takes place in the endoplasmic reticulum. This second route may supplement this pathway. All membrane-localized enzymes are coloured dark green in the image. First, dihydroxyacetone phosphate (or glycerone phosphate) from glycolysis is used by the cytosolic enzyme glycerol-3-phosphate dehydrogenase [NAD(+)] to synthesize sn-glycerol 3-phosphate. Second, the mitochondrial outer membrane enzyme glycerol-3-phosphate acyltransferase esterifies an acyl-group to the sn-1 position of sn-glycerol 3-phosphate to form 1-acyl-sn-glycerol 3-phosphate (lysophosphatidic acid or LPA). Third, the enzyme 1-acyl-sn-glycerol-3-phosphate acyltransferase converts LPA into phosphatidic acid (PA or 1,2-diacyl-sn-glycerol 3-phosphate) by esterifying an acyl-group to the sn-2 position of the glycerol backbone. PA is then transferred to the inner mitochondrial membrane to continue cardiolipin synthesis. Fourth, magnesium-dependent phosphatidate cytidylyltransferase catalyzes the conversion of PA into CDP-diacylglycerol. Fifth, CDP-diacylglycerol--glycerol-3-phosphate 3-phosphatidyltransferase synthesizes phosphatidylglycerophosphate (PGP). Sixth, phosphatidylglycerophosphatase and protein-tyrosine phosphatase dephosphorylates PGP to form phosphatidylglycerol (PG). Last, cardiolipin synthase catalyzes the synthesis of cardiolipin by transferring a phosphatidyl group from a second CDP-diacylglycerol to PG. It requires a divalent metal cation cofactor.

References
PMID 16678169, PMID 21173190, PMID 22409430, PMID 16460752, PMID 24549054, PMID 7772607, PMID 14702039, PMID 17974005